Listeria_monocytogenes_4b_F2365 (opencobra/cobratoolbox): Starch and sucrose metabolism
Organism: Listeria monocytogenes ATCC 19115
17 reactions and 16 genes.

1. 1,4-beta-D-Glucan glucohydrolase, EC 3.2.1.21, 3.2.1.74
   H2O + cellobiose => 2 D-glucose  (cytosol)
   Genes: 265669.14.peg.2760 or 265669.14.peg.277 or 265669.14.peg.292 or 265669.14.peg.322 or 265669.14.peg.1740 or 265669.14.peg.598 or 265669.14.peg.2740 or 265669.14.peg.387

2. beta-glucosidase (methyl-alpha-D-glucoside)
   H2O + alpha-Methyl-D-glucoside <=> D-glucose + methanol  (cytosol)
   Genes: 265669.14.peg.2760 or 265669.14.peg.277 or 265669.14.peg.292 or 265669.14.peg.322 or 265669.14.peg.1740 or 265669.14.peg.598 or 265669.14.peg.2740 or 265669.14.peg.387

3. beta-glucosidase
   H2O + beta-Methylglucoside <=> D-glucose + methanol  (cytosol)
   Genes: 265669.14.peg.2760 or 265669.14.peg.277 or 265669.14.peg.292 or 265669.14.peg.322 or 265669.14.peg.1740 or 265669.14.peg.598 or 265669.14.peg.2740 or 265669.14.peg.387

4. Maltose phosphorylase
   phosphate + Maltose <=> D-glucose + beta D-Glucose 1-phosphate  (cytosol)
   Genes: 265669.14.peg.2813 and (265669.14.peg.2140 or 265669.14.peg.2813)

5. alpha,alpha-Trehalose:orthophosphate beta-D-glucosyltransferase
   phosphate + Trehalose <=> D-glucose + beta D-Glucose 1-phosphate  (cytosol)
   Genes: 265669.14.peg.2813 and (265669.14.peg.2140 or 265669.14.peg.2813)

6. 1,4-beta-D-Glucan glucohydrolase, reversible
   H2O + cellobiose <=> 2 beta D-glucose  (cytosol)
   Genes: 265669.14.peg.2760 or 265669.14.peg.277 or 265669.14.peg.292 or 265669.14.peg.322 or 265669.14.peg.1740 or 265669.14.peg.598 or 265669.14.peg.2740 or 265669.14.peg.387

7. Maltodextrin glucosidase (dextrin)
   5 H2O + Dextrin => 6 D-glucose  (cytosol)
   Genes: 265669.14.peg.196

8. beta-fructofuranosidase, EC 3.2.1.26
   H2O + Sucrose 6-phosphate => D-Glucose 6-phosphate + D-Fructose  (cytosol)

9. Isomaltose 6-alpha-D-glucanohydrolase
   H2O + Isomaltose, Brachiose => 2 D-glucose  (cytosol)
   Genes: 265669.14.peg.196

10. Maltodextrin glucosidase (maltoheptaose), EC 3.2.1.20
   H2O + maltoheptaose => D-glucose + Maltohexaose  (cytosol)
   Genes: 265669.14.peg.196

11. Maltodextrin glucosidase (maltohexaose), EC 3.2.1.20
   H2O + Maltohexaose => D-glucose + maltopentaose  (cytosol)
   Genes: 265669.14.peg.196

12. Maltodextrin glucosidase (maltopentaose), EC 3.2.1.20, 3.2.1.74
   H2O + maltopentaose => D-glucose + Maltotetraose  (cytosol)
   Genes: 265669.14.peg.196

13. Maltodextrin glucosidase (maltotetraose)
   H2O + Maltotetraose => D-glucose + maltotriose  (cytosol)
   Genes: 265669.14.peg.196

14. Maltodextrin glucosidase (maltotriose), EC 3.2.1.20
   H2O + maltotriose => D-glucose + Maltose  (cytosol)
   Genes: 265669.14.peg.196

15. alpha-glucosidase, EC 3.2.1.20
   H2O + Maltose => 2 D-glucose  (cytosol)
   Genes: 265669.14.peg.196 or 265669.14.peg.195

16. maltose O-acetyltransferase, EC 2.3.1.79
   Acetyl-CoA + Maltose <=> CoA + Acetyl-maltose  (cytosol)
   Genes: 265669.14.peg.694 or 265669.14.peg.447

17. trehalose-6-phosphate hydrolase, EC 3.2.1.122, 3.2.1.93
   H2O + alpha,alpha-Trehalose 6-phosphate => D-Glucose 6-phosphate + D-glucose  (cytosol)
   Genes: 265669.14.peg.875 or 265669.14.peg.1264

Genes: 265669.14.peg.2760, 265669.14.peg.277, 265669.14.peg.292, 265669.14.peg.322, 265669.14.peg.1740, 265669.14.peg.598, 265669.14.peg.2740, 265669.14.peg.387, 265669.14.peg.196, 265669.14.peg.195, 265669.14.peg.694, 265669.14.peg.447, 265669.14.peg.2813, 265669.14.peg.2140, 265669.14.peg.875, 265669.14.peg.1264